Cardiolipin Biosynthesis CL(i-13:0/a-21:0/i-15:0/i-16:0) (SMP0056406, PW057324)

Organism: Homo sapiens
Category: Disease

Summary
Cardiolipin (CL) is an important component of the inner mitochondrial membrane where it constitutes about 20% of the total lipid composition. It is essential for the optimal function of numerous enzymes that are involved in mitochondrial energy metabolism. (Wikipedia) Cardiolipin biosynthesis occurs mainly in the mitochondria, but there also exists an alternative synthesis route for CDP-diacylglycerol that takes place in the endoplasmic reticulum. This second route may supplement this pathway. All membrane-localized enzymes are coloured dark green in the image. First, dihydroxyacetone phosphate (or glycerone phosphate) from glycolysis is used by the cytosolic enzyme glycerol-3-phosphate dehydrogenase [NAD(+)] to synthesize sn-glycerol 3-phosphate. Second, the mitochondrial outer membrane enzyme glycerol-3-phosphate acyltransferase esterifies an acyl-group to the sn-1 position of sn-glycerol 3-phosphate to form 1-acyl-sn-glycerol 3-phosphate (lysophosphatidic acid or LPA). Third, the enzyme 1-acyl-sn-glycerol-3-phosphate acyltransferase converts LPA into phosphatidic acid (PA or 1,2-diacyl-sn-glycerol 3-phosphate) by esterifying an acyl-group to the sn-2 position of the glycerol backbone. PA is then transferred to the inner mitochondrial membrane to continue cardiolipin synthesis. Fourth, magnesium-dependent phosphatidate cytidylyltransferase catalyzes the conversion of PA into CDP-diacylglycerol. Fifth, CDP-diacylglycerol--glycerol-3-phosphate 3-phosphatidyltransferase synthesizes phosphatidylglycerophosphate (PGP). Sixth, phosphatidylglycerophosphatase and protein-tyrosine phosphatase dephosphorylates PGP to form phosphatidylglycerol (PG). Last, cardiolipin synthase catalyzes the synthesis of cardiolipin by transferring a phosphatidyl group from a second CDP-diacylglycerol to PG. It requires a divalent metal cation cofactor. Newly synthesized cardiolipins undergo remodeling, a process carried out by the enzyme tafazzin. A mutated tafazzin gene disrupts this post-synthetic remodeling and causes Barth syndrome (BTHS), an X-linked human disease (PMID: 16973164). BTHS patients seem to lack acyl specificity and consequently, many potential cardiolipin species can exist (PMID: 16226238).

Proteins
Phosphatidate cytidylyltransferase 2 (CDS2, O95674); Cardiolipin synthase (CRLS1, Q9UJA2); CDP-diacylglycerol--glycerol-3-phosphate 3-phosphatidyltransferase, mitochondrial (PGS1, Q32NB8); Glycerol-3-phosphate acyltransferase 1, mitochondrial (GPAM, Q9HCL2); Glycerol-3-phosphate dehydrogenase [NAD(+)], cytoplasmic (GPD1, P21695); Phosphatidylglycerophosphatase and protein-tyrosine phosphatase 1 (PTPMT1, Q8WUK0); 1-acyl-sn-glycerol-3-phosphate acyltransferase epsilon (AGPAT5, Q9NUQ2)

Metabolites
Anteisoheneicosanoyl-CoA; CDP-DG(i-13:0/a-21:0); CDP-DG(i-15:0/i-16:0); CL(i-13:0/a-21:0/i-15:0/i-16:0); Coenzyme A; Cytidine monophosphate; Cytidine triphosphate; Dihydroxyacetone phosphate; Glycerol 3-phosphate; Hydrogen Ion; Isotridecanoyl-CoA; LPA(i-13:0/0:0); NAD; NADH; PA(i-13:0/a-21:0); PG(i-13:0/a-21:0); PGP(i-13:0/a-21:0); Phosphate; Pyrophosphate; Water

Reactions and transport
1. NADH + Dihydroxyacetone phosphate + Hydrogen Ion => NAD + Glycerol 3-phosphate; catalyst: Glycerol-3-phosphate dehydrogenase [NAD(+)], cytoplasmic (GPD1)
2. Isotridecanoyl-CoA + Glycerol 3-phosphate => Coenzyme A + LPA(i-13:0/0:0); catalyst: Glycerol-3-phosphate acyltransferase 1, mitochondrial (GPAM)
3. LPA(i-13:0/0:0) + Anteisoheneicosanoyl-CoA => Coenzyme A + PA(i-13:0/a-21:0); catalyst: 1-acyl-sn-glycerol-3-phosphate acyltransferase epsilon (AGPAT5)
4. Cytidine triphosphate + PA(i-13:0/a-21:0) => Pyrophosphate + CDP-DG(i-13:0/a-21:0); catalyst: Phosphatidate cytidylyltransferase 2 (CDS2); EC 2.7.7.41
5. CDP-DG(i-13:0/a-21:0) + Glycerol 3-phosphate => Cytidine monophosphate + PGP(i-13:0/a-21:0); catalyst: CDP-diacylglycerol--glycerol-3-phosphate 3-phosphatidyltransferase, mitochondrial (PGS1); EC 2.7.8.5
6. PGP(i-13:0/a-21:0) + Water => PG(i-13:0/a-21:0) + Phosphate; catalyst: Phosphatidylglycerophosphatase and protein-tyrosine phosphatase 1 (PTPMT1)
7. PG(i-13:0/a-21:0) + CDP-DG(i-15:0/i-16:0) => Cytidine monophosphate + CL(i-13:0/a-21:0/i-15:0/i-16:0); catalyst: Cardiolipin synthase (CRLS1)

Linked pathways
Glycolysis via Dihydroxyacetone phosphate

References
PMID 16678169, PMID 21173190, PMID 22409430, PMID 18238778, PMID 16460752, PMID 24549054, PMID 7772607, PMID 14702039, PMID 17974005